Nicotinate and nicotinamide metabolism in an organism or community that the file does not name
Subsystem of Model Exported from COBRA Toolbox (emilpaulitz/PCM), a genome-scale metabolic model of an organism or community that the file does not name. It holds 14 reactions and 47 genes.

1. L-aspartate:oxygen oxidoreductase (R00481), EC 1.4.3.16
   O2, oxygen + Aspartate -> Hydrogen peroxide + iminoaspartate  (chloroplast)

2. NADPH:NAD+ oxidoreductase (R00112)
   NAD+ + NADPH <-> NADH + NADP+  (chloroplast)

3. NAD+ phosphohydrolase (R00103), EC 3.6.1.22, 3.6.1.9
   H2O, water + NAD+ -> Adenosine 5-monophosphate + 2 H+, proton + Nicotinamide D-ribonucleotide  (chloroplast)
   Genes: Lj2g3v1989220.1
   Note: Imported from aragem model, gpr from Uniprot

4. nicotinamide amidohydrolase (R01268), EC 3.5.1.19
   H2O, water + H+, proton + Nicotinamide -> Ammonia + Nicotinate  (chloroplast)
   Genes: GRMZM2G022192_T01.CDS or GRMZM5G819320_T01.CDS or GRMZM2G022192_T03.CDS or GRMZM5G819320_T02.CDS or GRMZM2G022192_T02.CDS or GRMZM2G443495_T02.CDS or GRMZM2G053466_T07.CDS or GRMZM2G169087_T01.CDS or GRMZM2G117614_T01.CDS or GRMZM2G053466_T08.CDS or GRMZM2G117614_T04.CDS or GRMZM2G111309_T01.CDS or GRMZM2G053466_T04.CDS or GRMZM2G443495_T04.CDS or GRMZM2G443495_T05.CDS or GRMZM2G159542_T02.CDS or GRMZM2G117614_T03.CDS or GRMZM2G443495_T01.CDS or GRMZM2G053466_T03.CDS or GRMZM2G159542_T01.CDS or GRMZM2G053466_T01.CDS or GRMZM2G053466_T02.CDS or GRMZM2G103825_T01.CDS or GRMZM2G023023_T01.CDS or GRMZM2G053466_T06.CDS or GRMZM2G443495_T03.CDS or GRMZM2G117614_T02.CDS or GRMZM2G053466_T05.CDS
   Note: Evidence and GPR from Uniprot or BRENDA

5. 5-phospho-alpha-D-ribose 1-diphosphate:nicotinate ligase (ADP, diphosphate-forming) (R01724), EC 6.3.4.21
   H2O, water + Adenosine 5-triphosphate + 5-Phosphoribosyl 1-pyrophosphate + Nicotinate -> Adenosine 5-diphosphate + Orthophosphate + Diphosphate, Pyrophosphate + H+, proton + Nicotinic acid ribonucleotide  (chloroplast)
   Genes: Potri.007G045400 or Potri.005G139800
   Note: Evidence and GPR from Uniprot or BRENDA

6. ATP:nicotinamide-nucleotide adenylyltransferase (R00137), EC 2.7.7.1, 2.7.7.18
   Adenosine 5-triphosphate + H+, proton + Nicotinamide D-ribonucleotide -> NAD+ + Diphosphate, Pyrophosphate  (chloroplast)
   Genes: unknown gene
   Note: Evidence and GPR from Uniprot or BRENDA

7. ATP:nicotinamide-nucleotide adenylyltransferase (R03005), EC 2.7.7.1, 2.7.7.18
   Adenosine 5-triphosphate + H+, proton + Nicotinic acid ribonucleotide -> Diphosphate, Pyrophosphate + Deamino-NAD+  (chloroplast)
   Genes: Potri.005G032300 or Potri.013G021900 or Potri.T047200
   Note: Evidence and GPR from Uniprot or BRENDA

8. deamino-NAD+ nucleotidohydrolase (R03004), EC 3.6.1.22, 3.6.1.9
   H2O, water + Deamino-NAD+ -> Adenosine 5-monophosphate + 2 H+, proton + Nicotinic acid ribonucleotide  (chloroplast)
   Genes: Lj2g3v1989220.1
   Note: Imported from aragem model, gpr from Uniprot

9. deamido-NAD+:ammonia ligase (AMP-forming) (R00189), EC 6.3.1.5, 6.3.5.1
   Adenosine 5-triphosphate + Ammonia + Deamino-NAD+ -> NAD+ + Diphosphate, Pyrophosphate + Adenosine 5-monophosphate + H+, proton  (chloroplast)
   Genes: unknown gene
   Note: Evidence and GPR from Uniprot or BRENDA

10. deamido-NAD+:L-glutamine amido-ligase (AMP-forming) (R00257), EC 6.3.5.1
   H2O, water + Adenosine 5-triphosphate + Glutamine + Deamino-NAD+ -> NAD+ + Diphosphate, Pyrophosphate + Adenosine 5-monophosphate + Glutamate + H+, proton  (chloroplast)
   Genes: Potri.003G143700 or Potri.001G087400
   Note: Evidence and GPR from Uniprot or BRENDA

11. nicotinamide ribonucleotide phosphohydrolase (R02323), EC 3.1.3.5
   H2O, water + Nicotinamide D-ribonucleotide -> Orthophosphate + Nicotinamide-beta-riboside  (chloroplast)
   Genes: Lj4g3v2238980.1 or Lj4g3v2238980.2 or Lj4g3v2238980.3 or Lj4g3v2238980.4
   Note: Evidence and GPR from Uniprot or BRENDA

12. NADP+ 2'-phosphohydrolase (R00118), EC 3.1.3.108
   H2O, water + NADP+ -> NAD+ + Orthophosphate  (chloroplast)
   Genes: Lj3g3v3188540.1
   Note: Evidence and GPR from Uniprot or BRENDA

13. ATP:beta-D-ribosylnicotinate 5-phosphotransferase (R03347), EC 2.7.1.173
   Adenosine 5-triphosphate + Nicotinate D-ribonucleoside -> Adenosine 5-diphosphate + H+, proton + Nicotinic acid ribonucleotide  (chloroplast)
   Genes: Lj4g3v2296140.1 or Lj6g3v1093430.1 or Lj6g3v1093430.2
   Note: Evidence and GPR from Uniprot or BRENDA

14. succinate-semialdehyde:NAD+ oxidoreductase (R00713), EC 1.2.1.16, 1.2.1.24
   H2O, water + NAD+ + Succinate semialdehyde -> NADH + H+, proton + Succinate  (chloroplast)
   Genes: Potri.016G102000 or Potri.010G174000 or Potri.008G081900
   Note: Evidence and GPR from Uniprot or BRENDA